L-proline degradation II (reductive Stickland reaction) in an organism or community that the file does not name
Subsystem of C_scindens_ATCC35704 (cumbof/muODE), a genome-scale metabolic model of an organism or community that the file does not name. It holds 3 reactions and 2 genes.

reaction | equation | compartment | EC | gene rule | PMID
proline racemase | L-Proline ⇌ D-Proline | cytosol | 5.1.1.4 | CP036170_1_527 | -
5-Aminopentanoate:lipoate oxidoreductase (cyclizing) | D-Proline + Dihydrolipoate → 5-Aminopentanoate + Lipoate | cytosol | 1.21.4.1 | CP036170_1_525 | -
5-Aminopentanoate:lipoate oxidoreductase (cyclizing) | D-Proline + Dihydrolipoate → 5-Aminopentanoate + (R)-Lipoic acid | cytosol | 1.21.4.1 | CP036170_1_525 | -